Biosynthesis of secondary metabolites - Methanobrevibacter sp. YE315 (part 2 of 2)
KEGG pathway meye01110
Organism: Methanobrevibacter sp. YE315 (Prokaryotes > Archaea > Methanobacteriota > Methanobrevibacter)
Derived from the reference map by orthology, which does not show that the pathway is active here.

[Further reactions]
  L-Methionine <=> S-Adenosyl-L-methionine. Orthophosphate + Diphosphate + S-Adenosyl-L-methionine <=> ATP + L-Methionine + H2O (R00177, EC 2.5.1.6). Catalysed by S-adenosylmethionine synthetase: TL18_00380.
  (S)-Malate <=> Oxaloacetate. (S)-Malate + NAD+ <=> Oxaloacetate + NADH + H+ (R00342, EC 1.1.1.37). Catalysed by malate dehydrogenase: TL18_05160.
  2-Dehydropantoate <=> (R)-Pantoate. (R)-Pantoate + NADP+ <=> 2-Dehydropantoate + NADPH + H+ (R02472, EC 1.1.1.169). Catalysed by 2-dehydropantoate 2-reductase: TL18_05250.
  L-Aspartate <=> beta-Alanine. L-Aspartate <=> beta-Alanine + CO2 (R00489, EC 4.1.1.11). Catalysed by tyrosine decarboxylase / aspartate 1-decarboxylase: TL18_09200.
  L-Arogenate <=> L-Phenylalanine. L-Arogenate <=> L-Phenylalanine + H2O + CO2 (R00691, EC 4.2.1.51). Catalysed by prephenate dehydratase: TL18_09505.
  L-Glutamate + L-Cysteine => gamma-L-Glutamyl-L-cysteine. ATP + L-Glutamate + L-Cysteine <=> ADP + Orthophosphate + gamma-L-Glutamyl-L-cysteine (R00894, EC 6.3.2.2). Catalysed by glutamate---cysteine ligase: TL18_07060.
  Acetate <=> Acetyl-CoA. ATP + Acetate + CoA <=> AMP + Diphosphate + Acetyl-CoA (R00235, EC 6.2.1.1). Catalysed by acetyl-CoA synthetase: TL18_03400.
  Malonyl-CoA <=> Dodecanoyl-[acyl-carrier protein]. Malonyl-CoA + Acetyl-CoA <=> Dodecanoyl-[acyl-carrier protein] (R11671). Catalysed by 3-oxoacyl-[acyl-carrier protein] reductase: TL18_05990.
  L-Aspartate <=> Oxaloacetate. L-Aspartate + 2-Oxoglutarate <=> Oxaloacetate + L-Glutamate (R00355, EC 2.6.1.1). Catalysed by aspartate aminotransferase: TL18_01605, TL18_07595.
  Glycerone phosphate <=> sn-Glycerol 1-phosphate. sn-Glycerol 1-phosphate + NAD+ <=> Glycerone phosphate + NADH + H+ (R05679, EC 1.1.1.261). Catalysed by glycerol-1-phosphate dehydrogenase [NAD(P)+]: egsA (TL18_06420).
  sn-Glycerol 1-phosphate <=> 3-(O-Geranylgeranyl)-sn-glycerol 1-phosphate. Geranylgeranyl diphosphate + sn-Glycerol 1-phosphate <=> Diphosphate + 3-(O-Geranylgeranyl)-sn-glycerol 1-phosphate (R04158, EC 2.5.1.41). Catalysed by phosphoglycerol geranylgeranyltransferase: TL18_05650.
  3-(O-Geranylgeranyl)-sn-glycerol 1-phosphate <=> 2,3-Bis-(O-geranylgeranyl)-sn-glycerol 1-phosphate. Geranylgeranyl diphosphate + 3-(O-Geranylgeranyl)-sn-glycerol 1-phosphate <=> Diphosphate + 2,3-Bis-(O-geranylgeranyl)-sn-glycerol 1-phosphate (R04520, EC 2.5.1.42). Catalysed by geranylgeranylglycerol-phosphate geranylgeranyltransferase: ubiA (TL18_08915).
  2,3-Bis-(O-geranylgeranyl)-sn-glycerol 1-phosphate <=> CDP-2,3-bis-(O-geranylgeranyl)-sn-glycerol. CTP + 2,3-Bis-(O-geranylgeranyl)-sn-glycerol 1-phosphate <=> Diphosphate + CDP-2,3-bis-(O-geranylgeranyl)-sn-glycerol (R08966, EC 2.7.7.67). Catalysed by CDP-2,3-bis-(O-geranylgeranyl)-sn-glycerol synthase: TL18_07940.
  CDP-2,3-bis-(O-geranylgeranyl)-sn-glycerol <=> 2,3-Bis-(O-geranylgeranyl)-sn-glycero-1-phospho-L-serine. CDP-2,3-bis-(O-geranylgeranyl)-sn-glycerol + L-Serine <=> CMP + 2,3-Bis-(O-geranylgeranyl)-sn-glycero-1-phospho-L-serine (R10255, EC 2.7.8.38). Catalysed by archaetidylserine synthase: TL18_09180.
  2,3-Bis-(O-geranylgeranyl)-sn-glycerol 1-phosphate <=> 2,3-Bis-(O-phytanyl)-sn-glycerol 1-phosphate. 2,3-Bis-(O-phytanyl)-sn-glycerol 1-phosphate + 8 NAD+ <=> 2,3-Bis-(O-geranylgeranyl)-sn-glycerol 1-phosphate + 8 NADH + 8 H+ (R10325, EC 1.3.1.101). Catalysed by digeranylgeranylglycerophospholipid reductase: TL18_04135.
  2,3-Bis-(O-geranylgeranyl)-sn-glycerol 1-phosphate <=> 2,3-Bis-(O-phytanyl)-sn-glycerol 1-phosphate. 2,3-Bis-(O-phytanyl)-sn-glycerol 1-phosphate + 8 NADP+ <=> 2,3-Bis-(O-geranylgeranyl)-sn-glycerol 1-phosphate + 8 NADPH + 8 H+ (R10326, EC 1.3.1.101). Catalysed by digeranylgeranylglycerophospholipid reductase: TL18_04135.
  2,3-Bis-(O-geranylgeranyl)-sn-glycerol 1-phosphate <=> 2,3-Bis-(O-phytanyl)-sn-glycerol 1-phosphate. 2,3-Bis-(O-phytanyl)-sn-glycerol 1-phosphate + Acceptor <=> 2,3-Bis-(O-geranylgeranyl)-sn-glycerol 1-phosphate + Reduced acceptor (R10331, EC 1.3.7.11). Catalysed by digeranylgeranylglycerophospholipid reductase: TL18_04135.
  Glycerone phosphate <=> sn-Glycerol 1-phosphate. sn-Glycerol 1-phosphate + NADP+ <=> Glycerone phosphate + NADPH + H+ (R05680, EC 1.1.1.261). Catalysed by glycerol-1-phosphate dehydrogenase [NAD(P)+]: egsA.
  Pyruvate <=> Phosphoenolpyruvate. ATP + Pyruvate + H2O <=> AMP + Phosphoenolpyruvate + Orthophosphate (R00199, EC 2.7.9.2). Catalysed by pyruvate, water dikinase: TL18_09205.
  Pyruvate <=> Phosphoenolpyruvate. ATP + Pyruvate <=> ADP + Phosphoenolpyruvate (R00200, EC 2.7.1.40). Catalysed by pyruvate kinase: TL18_07140.
  Pyruvate <=> Acetyl-CoA. Pyruvate + CoA + NAD+ <=> Acetyl-CoA + CO2 + NADH + H+ (R00209, EC 1.2.1.104). Catalysed by dihydrolipoyl dehydrogenase: TL18_01435.
  Pyruvate <=> Acetyl-CoA. 2 Reduced ferredoxin + Acetyl-CoA + CO2 + 2 H+ <=> 2 Oxidized ferredoxin + Pyruvate + CoA (R01196, EC 1.2.7.1, 1.2.7.11). Catalysed by pyruvate ferredoxin oxidoreductase alpha subunit: porA (TL18_02110); pyruvate ferredoxin oxidoreductase beta subunit: TL18_02105; pyruvate ferredoxin oxidoreductase delta subunit: TL18_02115; pyruvate ferredoxin oxidoreductase gamma subunit: TL18_02120; 2-oxoglutarate/2-oxoacid ferredoxin oxidoreductase subunit alpha: TL18_08825; 2-oxoglutarate/2-oxoacid ferredoxin oxidoreductase subunit beta: TL18_08820.
  4-Coumarate <=> 4-Hydroxystyrene. 4-Coumarate <=> 4-Hydroxystyrene + CO2 (R02952, EC 4.1.1.102). Catalysed by flavin prenyltransferase: TL18_06220.
  L-Tyrosine <=> 3-(4-Hydroxyphenyl)pyruvate. L-Tyrosine + 2-Oxoglutarate <=> 3-(4-Hydroxyphenyl)pyruvate + L-Glutamate (R00734, EC 2.6.1.1, 2.6.1.9). Catalysed by aspartate aminotransferase: TL18_01605, TL18_07595; histidinol-phosphate aminotransferase: TL18_01360.
  L-Tyrosine <=> Tyramine. L-Tyrosine <=> Tyramine + CO2 (R00736, EC 4.1.1.25). Catalysed by tyrosine decarboxylase / aspartate 1-decarboxylase: TL18_09200.
  2-Oxoglutarate <=> (R)-2-Hydroxybutane-1,2,4-tricarboxylate. Acetyl-CoA + H2O + 2-Oxoglutarate <=> (R)-2-Hydroxybutane-1,2,4-tricarboxylate + CoA (R00271, EC 2.3.3.14). Catalysed by methanogen homocitrate synthase: aksA (TL18_01070).
  (R)-2-Hydroxybutane-1,2,4-tricarboxylate <=> (Z)-But-1-ene-1,2,4-tricarboxylate. (R)-2-Hydroxybutane-1,2,4-tricarboxylate <=> (Z)-But-1-ene-1,2,4-tricarboxylate + H2O (R03444, EC 4.2.1.114). Catalysed by methanogen homoaconitase large subunit: TL18_01065; methanogen homoaconitase small subunit: TL18_07930.
  2-Oxoglutarate <=> Succinyl-CoA. 2 Reduced ferredoxin + Succinyl-CoA + CO2 + 2 H+ <=> 2 Oxidized ferredoxin + 2-Oxoglutarate + CoA (R01197, EC 1.2.7.11, 1.2.7.3). Catalysed by 2-oxoglutarate/2-oxoacid ferredoxin oxidoreductase subunit alpha: TL18_08825; 2-oxoglutarate/2-oxoacid ferredoxin oxidoreductase subunit beta: TL18_08820; 2-oxoglutarate ferredoxin oxidoreductase subunit gamma: TL18_08815.
  2-Oxoglutarate <=> Succinyl-CoA. 2-Oxoglutarate + CoA + NAD+ <=> Succinyl-CoA + CO2 + NADH + H+ (R08549, EC 1.2.1.105). Catalysed by dihydrolipoyl dehydrogenase: TL18_01435.
  L-Glutamate <=> N-Acetyl-L-glutamate. Acetyl-CoA + L-Glutamate <=> CoA + N-Acetyl-L-glutamate (R00259, EC 2.3.1.1). Catalysed by glutamate N-acetyltransferase / amino-acid N-acetyltransferase: TL18_03035.
  N-Acetyl-L-glutamate <=> N-Acetyl-L-glutamate 5-phosphate. ATP + N-Acetyl-L-glutamate <=> ADP + N-Acetyl-L-glutamate 5-phosphate (R02649, EC 2.7.2.8). Catalysed by acetylglutamate kinase: TL18_03120.
  3-Phospho-D-glycerate <=> 3-Phospho-D-glyceroyl phosphate. ATP + 3-Phospho-D-glycerate <=> ADP + 3-Phospho-D-glyceroyl phosphate (R01512, EC 2.7.2.3). Catalysed by phosphoglycerate kinase: TL18_08790.
  3-Phospho-D-glycerate <=> 3-Phosphonooxypyruvate. 3-Phospho-D-glycerate + NAD+ <=> 3-Phosphonooxypyruvate + NADH + H+ (R01513, EC 1.1.1.95). Catalysed by D-3-phosphoglycerate dehydrogenase / 2-oxoglutarate reductase: TL18_02595.
  L-Serine <=> O-Phospho-L-serine. O-Phospho-L-serine + H2O <=> L-Serine + Orthophosphate (R00582, EC 3.1.3.3). Catalysed by phosphoserine phosphatase: TL18_01090.
  L-Cystathionine <=> L-Homocysteine. L-Cystathionine + H2O <=> L-Homocysteine + Ammonia + Pyruvate (R01286, EC 4.4.1.13). Catalysed by cysteine-S-conjugate beta-lyase: TL18_04220.
  2-(2'-Methylthio)ethylmalic acid <=> 3-(2'-Methylthio)ethylmalic acid (R08620, EC 4.2.1.170). Catalysed by 3-isopropylmalate/(R)-2-methylmalate dehydratase large subunit: TL18_00280.
  2-Oxo-5-methylthiopentanoic acid <=> Homomethionine. 2-Oxo-5-methylthiopentanoic acid + L-Amino acid <=> Homomethionine + 2-Oxo acid (R08622, EC 2.6.1.-). Catalysed by branched-chain amino acid aminotransferase: TL18_10270.
  L-Homocysteine <=> L-Methionine. 5-Methyltetrahydropteroyltri-L-glutamate + L-Homocysteine <=> Tetrahydropteroyltri-L-glutamate + L-Methionine (R04405, EC 2.1.1.14). Catalysed by 5-methyltetrahydropteroyltriglutamate--homocysteine methyltransferase: TL18_05530.
  2-Phospho-D-glycerate <=> Phosphoenolpyruvate. 2-Phospho-D-glycerate <=> Phosphoenolpyruvate + H2O (R00658, EC 4.2.1.11). Catalysed by enolase 1/2/3: TL18_07280.
  2-Phospho-D-glycerate <=> 3-Phospho-D-glycerate (R01518, EC 5.4.2.12). Catalysed by 2,3-bisphosphoglycerate-independent phosphoglycerate mutase: TL18_01330, TL18_05805.
  Ammonia <=> L-Glutamine. L-Glutamine + H2O <=> L-Glutamate + Ammonia (R00256, EC 3.5.1.2, 6.3.5.5). Catalysed by carbamoyl-phosphate synthase large subunit: TL18_02400; carbamoyl-phosphate synthase small subunit: TL18_02395; phosphoribosylformylglycinamidine synthase subunit PurQ / glutaminase: TL18_06805.
  ADP <=> ATP. ATP + NDP <=> ADP + Nucleoside triphosphate (R00331, EC 2.7.4.6). Catalysed by nucleoside-diphosphate kinase: TL18_06095.
  N-Acetyl-L-glutamate 5-semialdehyde <=> N-Acetyl-L-glutamate 5-phosphate. N-Acetyl-L-glutamate 5-semialdehyde + Orthophosphate + NADP+ <=> N-Acetyl-L-glutamate 5-phosphate + NADPH + H+ (R03443, EC 1.2.1.38). Catalysed by N-acetyl-gamma-glutamyl-phosphate reductase: TL18_08105.
  sn-Glycerol 3-phosphate <=> Glycerone phosphate. sn-Glycerol 3-phosphate + NAD+ <=> Glycerone phosphate + NADH + H+ (R00842, EC 1.1.1.94). Catalysed by glycerol-3-phosphate dehydrogenase (NAD(P)+): TL18_04770.
  sn-Glycerol 3-phosphate <=> Glycerone phosphate. sn-Glycerol 3-phosphate + NADP+ <=> Glycerone phosphate + NADPH + H+ (R00844, EC 1.1.1.94). Catalysed by glycerol-3-phosphate dehydrogenase (NAD(P)+): TL18_04770.
  D-Fructose 1,6-bisphosphate <=> Glycerone phosphate + D-Glyceraldehyde 3-phosphate (R01068, EC 4.1.2.13). Catalysed by fructose 1,6-bisphosphate aldolase/phosphatase: TL18_01545; fructose-bisphosphate aldolase / 2-amino-3,7-dideoxy-D-threo-hept-6-ulosonate synthase: TL18_05340.
  D-Glyceraldehyde 3-phosphate <=> Glycerone phosphate (R01015, EC 5.3.1.1). Catalysed by triosephosphate isomerase (TIM): TL18_08795.
  D-Glyceraldehyde 3-phosphate <=> 3-Phospho-D-glyceroyl phosphate. D-Glyceraldehyde 3-phosphate + Orthophosphate + NAD+ <=> 3-Phospho-D-glyceroyl phosphate + NADH + H+ (R01061, EC 1.2.1.59). Catalysed by glyceraldehyde-3-phosphate dehydrogenase (NAD(P)+) (phosphorylating): TL18_09080.
  D-Glyceraldehyde 3-phosphate <=> 3-Phospho-D-glyceroyl phosphate. D-Glyceraldehyde 3-phosphate + Orthophosphate + NADP+ <=> 3-Phospho-D-glyceroyl phosphate + NADPH + H+ (R01063, EC 1.2.1.59). Catalysed by glyceraldehyde-3-phosphate dehydrogenase (NAD(P)+) (phosphorylating): TL18_09080.
  D-Ribose 5-phosphate <=> 5-Phospho-alpha-D-ribose 1-diphosphate. ATP + D-Ribose 5-phosphate <=> AMP + 5-Phospho-alpha-D-ribose 1-diphosphate (R01049, EC 2.7.6.1). Catalysed by ribose-phosphate pyrophosphokinase: TL18_03820.
  D-Ribose 5-phosphate <=> D-Ribulose 5-phosphate (R01056, EC 5.3.1.6). Catalysed by ribose 5-phosphate isomerase A: TL18_06410.
  D-Fructose 6-phosphate <=> D-Fructose 1,6-bisphosphate. D-Fructose 1,6-bisphosphate + H2O <=> D-Fructose 6-phosphate + Orthophosphate (R00762, EC 3.1.3.11). Catalysed by fructose 1,6-bisphosphate aldolase/phosphatase: TL18_01545.
  L-Aspartate 4-semialdehyde + 6-Deoxy-5-ketofructose 1-phosphate <=> 2-Amino-3,7-dideoxy-D-threo-hept-6-ulosonic acid. L-Aspartate 4-semialdehyde + 6-Deoxy-5-ketofructose 1-phosphate <=> 2-Amino-3,7-dideoxy-D-threo-hept-6-ulosonic acid + Hydroxypyruvaldehyde phosphate (R08568, EC 2.2.1.10). Catalysed by fructose-bisphosphate aldolase / 2-amino-3,7-dideoxy-D-threo-hept-6-ulosonate synthase: TL18_05340.
  2-Amino-3,7-dideoxy-D-threo-hept-6-ulosonic acid <=> 3-Dehydroquinate. 2-Amino-3,7-dideoxy-D-threo-hept-6-ulosonic acid + H2O + NAD+ <=> 3-Dehydroquinate + Ammonia + NADH + H+ (R08569, EC 1.4.1.24). Catalysed by 3-dehydroquinate synthase II: TL18_05335.
  2-Oxoadipate <=> Glutaryl-CoA. 2-Oxoadipate + CoA + NAD+ <=> Glutaryl-CoA + CO2 + NADH + H+ (R01933, EC 1.2.1.-). Catalysed by dihydrolipoyl dehydrogenase: TL18_01435.
  Sirohydrochlorin <=> Nickel-sirohydrochlorin. Sirohydrochlorin + Nickel(2+) <=> Nickel-sirohydrochlorin + 2 H+ (R11626, EC 4.99.1.11). Catalysed by sirohydrochlorin cobalto/nickelchelatase: TL18_00210.
  Nickel-sirohydrochlorin a,c-diamide <=> 15,17(3)-Seco-F430-17(3)-acid. ATP + Nickel-sirohydrochlorin a,c-diamide + 3 Reduced acceptor + H2O <=> ADP + Orthophosphate + 15,17(3)-Seco-F430-17(3)-acid + 3 Acceptor (R11628, EC 6.3.3.7). Catalysed by Ni-sirohydrochlorin a,c-diamide reductive cyclase subunit CfbC: TL18_04160; Ni-sirohydrochlorin a,c-diamide reductive cyclase subunit CfbD: TL18_10060.
  15,17(3)-Seco-F430-17(3)-acid <=> Coenzyme F430. 15,17(3)-Seco-F430-17(3)-acid + ATP <=> Coenzyme F430 + ADP + Orthophosphate (R11629, EC 6.4.1.9). Catalysed by coenzyme F430 synthetase: TL18_08530.
  Indole <=> L-Tryptophan. L-Serine + Indole <=> L-Tryptophan + H2O (R00674, EC 4.2.1.20). Catalysed by tryptophan synthase alpha chain: TL18_09950; tryptophan synthase beta chain: TL18_09955; tryptophan synthase beta chain: TL18_00025.
  L-Arginine <=> Agmatine. L-Arginine <=> Agmatine + CO2 (R00566, EC 4.1.1.19). Catalysed by arginine decarboxylase: TL18_08520.
  Agmatine <=> Putrescine. Agmatine + H2O <=> Putrescine + Urea (R01157, EC 3.5.3.11). Catalysed by agmatinase: TL18_08505.
  Prephenate <=> 3-(4-Hydroxyphenyl)pyruvate. Prephenate + NAD+ <=> 3-(4-Hydroxyphenyl)pyruvate + CO2 + NADH + H+ (R01728, EC 1.3.1.12). Catalysed by prephenate dehydrogenase: TL18_01415.
  (S)-Malate <=> Fumarate. (S)-Malate <=> Fumarate + H2O (R01082, EC 4.2.1.2). Catalysed by fumarate hydratase subunit alpha: TL18_02090, TL18_02645; fumarate hydratase subunit beta: TL18_07530, TL18_08835.
  D-Glucose 1-phosphate <=> alpha-D-Glucose 6-phosphate (R00959, EC 5.4.2.2). Catalysed by phosphomannomutase / phosphoglucomutase: TL18_01375.
  D-Glucose 1-phosphate <=> D-Glucose 6-phosphate (R08639, EC 5.4.2.2). Catalysed by phosphomannomutase / phosphoglucomutase: TL18_01375.
  D-Glucose 6-phosphate <=> 1D-myo-Inositol 3-phosphate (R07324, EC 5.5.1.4). Catalysed by myo-inositol-1-phosphate synthase: TL18_08905.
  L-Homoserine <=> O-Succinyl-L-homoserine. Succinyl-CoA + L-Homoserine <=> CoA + O-Succinyl-L-homoserine (R01777, EC 2.3.1.46). Catalysed by homoserine O-acetyltransferase/O-succinyltransferase: TL18_02355, TL18_05865.
  Succinate <=> Succinyl-CoA. ATP + Succinate + CoA <=> ADP + Orthophosphate + Succinyl-CoA (R00405, EC 6.2.1.5). Catalysed by succinyl-CoA synthetase alpha subunit: TL18_06180; succinyl-CoA synthetase beta subunit: TL18_08810.
  Succinate <=> Fumarate. Fumarate + Coenzyme M + Coenzyme B <=> Succinate + Coenzyme M 7-mercaptoheptanoylthreonine-phosphate heterodisulfide (R10660, EC 1.3.4.1). Catalysed by fumarate reductase (CoM/CoB) subunit A: sdhA (TL18_00105); fumarate reductase (CoM/CoB) subunit B: TL18_02920.
  AMP <=> ADP. ATP + AMP <=> 2 ADP (R00127, EC 2.7.4.3). Catalysed by adenylate kinase: TL18_07370; adenylate kinase: TL18_01110.
  IMP <=> 1-(5'-Phosphoribosyl)-5-formamido-4-imidazolecarboxamide. IMP + H2O <=> 1-(5'-Phosphoribosyl)-5-formamido-4-imidazolecarboxamide (R01127, EC 3.5.4.10). Catalysed by IMP cyclohydrolase: TL18_09150.
  IMP <=> Xanthosine 5'-phosphate. IMP + NAD+ + H2O <=> Xanthosine 5'-phosphate + NADH + H+ (R01130, EC 1.1.1.205). Catalysed by IMP dehydrogenase: TL18_04045.
  Xanthosine 5'-phosphate <=> Xanthosine. Xanthosine 5'-phosphate + H2O <=> Xanthosine + Orthophosphate (R02719, EC 3.1.3.5). Catalysed by 5'/3'-nucleotidase: TL18_04990, TL18_10380.
  L-Asparagine <=> L-Aspartate. ATP + L-Aspartate + L-Glutamine + H2O <=> AMP + Diphosphate + L-Asparagine + L-Glutamate (R00578, EC 6.3.5.4). Catalysed by asparagine synthase (glutamine-hydrolysing): TL18_05830.
  Ethanol <=> Acetaldehyde. Ethanol + NAD+ <=> Acetaldehyde + NADH + H+ (R00754, EC 1.1.1.1). Catalysed by alcohol dehydrogenase, propanol-preferring: TL18_05985.
  5-Phosphoribosylamine <=> 5-Phospho-alpha-D-ribose 1-diphosphate. 5-Phosphoribosylamine + Diphosphate + L-Glutamate <=> L-Glutamine + 5-Phospho-alpha-D-ribose 1-diphosphate + H2O (R01072, EC 2.4.2.14). Catalysed by amidophosphoribosyltransferase: TL18_04150.
  L-Leucine <=> 4-Methyl-2-oxopentanoate. L-Leucine + 2-Oxoglutarate <=> 4-Methyl-2-oxopentanoate + L-Glutamate (R01090, EC 2.6.1.42). Catalysed by branched-chain amino acid aminotransferase: TL18_10270.
  Homoisocitrate <=> 2-Oxoadipate. Homoisocitrate + NAD+ <=> 2-Oxoadipate + CO2 + NADH + H+ (R01934, EC 1.1.1.87). Catalysed by methanogen homoisocitrate dehydrogenase: TL18_03130.
  (S)-3-Hydroxybutanoyl-CoA <=> Acetoacetyl-CoA. (S)-3-Hydroxybutanoyl-CoA + NAD+ <=> Acetoacetyl-CoA + NADH + H+ (R01975, EC 1.1.1.35). Catalysed by 3-hydroxyacyl-CoA dehydrogenase: TL18_07665.
  N-Acetylornithine <=> N-Acetyl-L-glutamate 5-semialdehyde. N-Acetylornithine + 2-Oxoglutarate <=> N-Acetyl-L-glutamate 5-semialdehyde + L-Glutamate (R02283, EC 2.6.1.11). Catalysed by acetylornithine/N-succinyldiaminopimelate aminotransferase: TL18_00740.
  5-Phosphoribosylamine <=> 5'-Phosphoribosylglycinamide. ATP + 5-Phosphoribosylamine + Glycine <=> ADP + Orthophosphate + 5'-Phosphoribosylglycinamide (R04144, EC 6.3.4.13). Catalysed by phosphoribosylamine---glycine ligase: TL18_10445.
  5'-Phosphoribosyl-N-formylglycinamide <=> 2-(Formamido)-N1-(5'-phosphoribosyl)acetamidine. ATP + 5'-Phosphoribosyl-N-formylglycinamide + L-Glutamine + H2O <=> ADP + Orthophosphate + 2-(Formamido)-N1-(5'-phosphoribosyl)acetamidine + L-Glutamate (R04463, EC 6.3.5.3). Catalysed by phosphoribosylformylglycinamidine synthase subunit PurS: TL18_06810; phosphoribosylformylglycinamidine synthase subunit PurQ / glutaminase: TL18_06805; phosphoribosylformylglycinamidine synthase subunit PurL: TL18_00410.
  2-(Formamido)-N1-(5'-phosphoribosyl)acetamidine <=> Aminoimidazole ribotide. ATP + 2-(Formamido)-N1-(5'-phosphoribosyl)acetamidine <=> ADP + Orthophosphate + Aminoimidazole ribotide (R04208, EC 6.3.3.1). Catalysed by phosphoribosylformylglycinamidine cyclo-ligase: TL18_09440.
  5-Carboxyamino-1-(5-phospho-D-ribosyl)imidazole <=> 1-(5-Phospho-D-ribosyl)-5-amino-4-imidazolecarboxylate (R07405, EC 5.4.99.18). Catalysed by 5-(carboxyamino)imidazole ribonucleotide mutase: TL18_00235.
  1-(5-Phospho-D-ribosyl)-5-amino-4-imidazolecarboxylate <=> 1-(5'-Phosphoribosyl)-5-amino-4-(N-succinocarboxamide)-imidazole. ATP + 1-(5-Phospho-D-ribosyl)-5-amino-4-imidazolecarboxylate + L-Aspartate <=> ADP + Orthophosphate + 1-(5'-Phosphoribosyl)-5-amino-4-(N-succinocarboxamide)-imidazole (R04591, EC 6.3.2.6). Catalysed by phosphoribosylaminoimidazole-succinocarboxamide synthase: TL18_06815.
  1-(5'-Phosphoribosyl)-5-amino-4-(N-succinocarboxamide)-imidazole <=> 1-(5'-Phosphoribosyl)-5-amino-4-imidazolecarboxamide. 1-(5'-Phosphoribosyl)-5-amino-4-(N-succinocarboxamide)-imidazole <=> Fumarate + 1-(5'-Phosphoribosyl)-5-amino-4-imidazolecarboxamide (R04559, EC 4.3.2.2). Catalysed by adenylosuccinate lyase: TL18_10000.
  1-(5'-Phosphoribosyl)-5-amino-4-imidazolecarboxamide <=> 1-(5'-Phosphoribosyl)-5-formamido-4-imidazolecarboxamide. Formate + ATP + 1-(5'-Phosphoribosyl)-5-amino-4-imidazolecarboxamide <=> ADP + Orthophosphate + 1-(5'-Phosphoribosyl)-5-formamido-4-imidazolecarboxamide (R06975, EC 6.3.4.23). Catalysed by 5-formaminoimidazole-4-carboxamide-1-(beta)-D-ribofuranosyl 5'-monophosphate synthetase: purP (TL18_02305).
  (2S,3S)-3-Hydroxy-2-methylbutanoyl-CoA <=> 2-Methylacetoacetyl-CoA. (2S,3S)-3-Hydroxy-2-methylbutanoyl-CoA + NAD+ <=> 2-Methylacetoacetyl-CoA + NADH + H+ (R04203, EC 1.1.1.35). Catalysed by 3-hydroxyacyl-CoA dehydrogenase: TL18_07665.
  Homoisocitrate <=> (Z)-But-1-ene-1,2,4-tricarboxylate. Homoisocitrate <=> (Z)-But-1-ene-1,2,4-tricarboxylate + H2O (R04371, EC 4.2.1.114). Catalysed by methanogen homoaconitase large subunit: TL18_01065; methanogen homoaconitase small subunit: TL18_07930.
  UDP-glucose <=> D-Glucose 1-phosphate. UTP + D-Glucose 1-phosphate <=> Diphosphate + UDP-glucose (R00289, EC 2.7.7.9). Catalysed by UTP--glucose-1-phosphate uridylyltransferase: TL18_03925.
  Enzyme N6-(dihydrolipoyl)lysine + NAD+ <=> Enzyme N6-(lipoyl)lysine + NADH + H+ (R07618, EC 1.8.1.4). Catalysed by dihydrolipoyl dehydrogenase: TL18_01435.

[Other genes on the map]
  TL18_08470: ornithine cyclodeaminase [K28013; EC 4.3.1.12]

[Modules complete in this genome]
  Lysine biosynthesis, DAP aminotransferase pathway, aspartate => lysine (M00527)
  Valine/isoleucine biosynthesis, pyruvate => valine / 2-oxobutanoate => isoleucine (M00019)
  Cysteine biosynthesis, serine => cysteine (M00021)
  Tryptophan biosynthesis, chorismate => tryptophan (M00023)
  C10-C20 isoprenoid biosynthesis, bacteria (M00364)
  C10-C20 isoprenoid biosynthesis, archaea (M00365)
  Leucine biosynthesis, 2-oxoisovalerate => 2-oxoisocaproate (M00432)
  C5 isoprenoid biosynthesis, mevalonate pathway, archaea (M00849)
  dTDP-L-Rha biosynthesis, Glc-1P => dTDP-L-Rha (M00793)
